blankName (saracardoso/Metabolic_Models): Cysteine and methionine metabolism
Organism: Homo sapiens
40 reactions and 39 genes.

1. MAR03877, EC 3.3.1.1
   H2O + SAH => adenosine + homocysteine  (cytosol)
   Genes: AHCY or AHCYL2 or AHCYL1
   Evidence: PMID 8093102

2. MAR03879, EC 4.2.1.22
   homocysteine + serine => H2O + L-cystathionine  (cytosol)
   Genes: CBS
   Evidence: PMID 681363

3. MAR03881, EC 4.4.1.1
   H2O + L-cystathionine => 2-oxobutyrate + cysteine + H+ + NH3  (cytosol)
   Genes: CTH
   Evidence: PMID 10212249, 629532 Closed in the default model.

4. MAR03912, EC 2.6.1.1, 2.6.1.3
   AKG + cysteine <=> glutamate + mercaptopyruvate  (cytosol)
   Genes: GOT1 or GOT2
   Evidence: PMID 7426616, 7719646

5. MAR05391, EC 2.6.1.5
   4-methylthio-2-oxobutanoic acid + glutamate => AKG + methionine  (cytosol)
   Genes: TAT Closed in the default model.

6. MAR08066, EC 2.6.1.1, 2.6.1.3
   3-sulfopyruvate + glutamate <=> AKG + L-cysteate  (cytosol)
   Genes: GOT1 or GOT2

7. MAR03875, EC 2.5.1.6
   ATP + H2O + methionine => Pi + PPi + SAM  (cytosol)
   Genes: MAT2B or MAT1A or MAT2A
   Evidence: PMID 7213623 Closed in the default model.

8. MAR05390, EC 1.4.3.2
   H2O + methionine + O2 => 4-methylthio-2-oxobutanoic acid + H+ + H2O2 + NH3  (cytosol)
   Genes: IL4I1

9. Methionine Transaminase, EC 3.1.1.3
   methionine + pyruvate => alanine + 4-Methyl-Thio-Oxo-Butyrate  (cytosol)
   Evidence: PMID 1770796, 3689352, 7848263, 619045 Closed in the default model.

10. Methionine Decarboxylase, EC 3.1.1.3
   H+ + 4-Methyl-Thio-Oxo-Butyrate => CO2 + 3-Methyl-Thio-Propionate  (cytosol)
   Evidence: PMID 100496, 619045 Closed in the default model.

11. MAR03928, EC 2.8.1.2
   H+ + mercaptopyruvate + sulfite => H2S2O3 + pyruvate  (cytosol)
   Genes: MPST or TST
   Evidence: PMID 1953758, 851908 Closed in the default model.

12. L-Cysteine L-Homocysteine-Lyase (Deaminating), EC 4.4.1.1
   cysteine + H2O <=> H+ + H2S + NH4+ + pyruvate  (cytosol)
   Genes: CTH
   Evidence: PMID 10212249, 629532

13. MAR04323, EC 4.2.1.22
   H+ + H2S + serine => cysteine + H2O  (cytosol)
   Genes: CBS
   Evidence: PMID 681363 Closed in the default model.

14. MAR03996, EC 1.8.1.6
   cystine + H+ + NADH <=> 2 cysteine + NAD+  (cytosol)

15. MAR04302, EC 4.4.1.1, 4.4.1.8
   cysteine + H2O => 2 H+ + H2S + NH3 + pyruvate  (cytosol)
   Genes: CTH
   Evidence: PMID 10212249, 629532 Closed in the default model.

16. MAR08685
   3-mercaptolactate + cysteine + NAD+ => 3-mercaptolactate-cysteine-disulfide + H+ + NADH  (cytosol) Closed in the default model.

17. Formation of Sulfocysteine
   cysteine + H+ + sulfite => S-Sulfo-L-Cysteine  (cytosol)
   Evidence: PMID 2621485 Closed in the default model.

18. MAR06515, EC 2.8.1.2
   mercaptopyruvate + sulfite => pyruvate + thiosulfate  (cytosol)
   Genes: MPST or TST

19. MAR06518, EC 2.8.1.2
   hydrogen-cyanide + mercaptopyruvate => H+ + pyruvate + thiocyanate  (cytosol)
   Genes: MPST or TST

20. MAR03917, EC 2.1.1.13
   5-methyl-THF + homocysteine => H+ + methionine + THF  (cytosol)
   Genes: MTR
   Evidence: PMID 7961628, 9013615 Closed in the default model.

21. MAR03920, EC 3.1.1.2
   H2O + homocysteine-thiolactone <=> H+ + homocysteine  (cytosol)
   Genes: PON1 or PON3 or PON2
   Evidence: PMID 12234471, 11226414

22. Formation of Homocystine
   2 GSH + L-Homocystine <=> GSSG + 2 homocysteine  (cytosol)
   Evidence: PMID 6808450, 24302617

23. MAR03919, EC 3.5.1.14
   H2O + N-acetylmethionine => acetate + methionine  (cytosol)
   Genes: ABHD14A-ACY1 or ACY1
   Evidence: PMID 9518469 Closed in the default model.

24. MAR03995, EC 1.8.1.9
   cystine + H+ + NADPH => 2 cysteine + NADP+  (cytosol)
   Genes: ATG9B or TXNRD2 or TXNRD3 or TXNRD1
   Evidence: PMID 18042542 Closed in the default model.

25. MAR05381
   PAPS + thioredoxin => 2 H+ + oxidized thioredoxin + PAP + sulfite  (cytosol)
   Genes: SULT1A3 Closed in the default model.

26. MAR05385, EC 5.3.1.23
   methylthioribose-1p => S-methyl-5-thio-D-ribulose-1-phosphate  (cytosol)
   Genes: MRI1

27. MAR05386, EC 4.2.1.109
   S-methyl-5-thio-D-ribulose-1-phosphate => 2,3-diketo-5-methylthiopentyl-1-phosphate + H2O  (cytosol)
   Genes: APIP

28. Acireductone Synthase, EC 3.1.3.77
   2,3-diketo-5-methylthiopentyl-1-phosphate + H2O => 1,2-dihydroxy-5-(methylthio)pent-1-en-3-one + Pi  (cytosol)
   Genes: ENOPH1
   Evidence: PMID 21749716

29. Acireductone Dixoygenase 1, EC 1.13.11.54
   1,2-dihydroxy-5-(methylthio)pent-1-en-3-one + O2 => 4-methylthio-2-oxobutanoic acid + formate + 2 H+  (cytosol)
   Genes: ADI1
   Evidence: PMID 21749716

30. MAR05418, EC 2.3.1.1
   CoA + H+ + N-acetylmethionine => acetyl-CoA + methionine  (mitochondria)
   Genes: NAGS
   Evidence: PMID 12594532, 12459178 Closed in the default model.

31. MAR05419, EC 2.3.1.1
   CoA + H+ + N-acetyl-L-cysteine <=> acetyl-CoA + cysteine  (mitochondria)
   Genes: NAGS
   Evidence: PMID 8898873, 7126172

32. MAR06519, EC 1.1.1.27
   3-mercaptolactate + NAD+ => H+ + mercaptopyruvate + NADH  (cytosol)
   Genes: LDHB or UEVLD or LDHC or LDHAL6A or LDHAL6B Closed in the default model.

33. MAR06520, EC 2.8.1.1
   hydrogen-cyanide + thiosulfate => H+ + sulfite + thiocyanate  (mitochondria)
   Genes: MPST or TST
   Evidence: PMID 1953758, 9070219 Closed in the default model.

34. MAR04189, EC 1.8.3.1
   H2O + O2 + sulfite => H2O2 + sulfate  (mitochondria)
   Genes: SUOX
   Evidence: PMID 12763039, 16475804, 17459792

35. MAR08062
   dehydroalanine + NADPH + PAPS => L-cysteate + NADP+ + PAP  (cytosol)
   Genes: SULT1A3 Closed in the default model.

36. MAR08068, EC 1.1.1.37
   (S)-3-sulfolactate + NAD+ <=> 3-sulfopyruvate + H+ + NADH  (cytosol)
   Genes: MDH1 or MDH1B

37. MAR08069, EC 1.1.1.37
   (S)-3-sulfolactate + NAD+ <=> 3-sulfopyruvate + H+ + NADH  (mitochondria)
   Genes: MDH2

38. MAR08067, EC 2.6.1.1, 2.6.1.3
   3-sulfopyruvate + glutamate <=> AKG + L-cysteate  (mitochondria)
   Genes: GOT2

39. MAR08682
   cystine + 2 GSH => 2 cysteine + GSSG  (cytosol) Closed in the default model.

40. Hypotaurine Oxidase, Extracellular
   O2 + 2 hypotaurine => 2 taurine  (extracellular) Closed in the default model.